# Cardiolipin Biosynthesis CL(10:0/10:0/16:1(9Z)/28:0) (PW003577)

Organism: Saccharomyces cerevisiae S288C
Source: YMDB

## Reactions of these enzymes among the pathway's metabolites
1. PA(10:0/10:0) + Hydrogen Ion + Cytidine triphosphate => Pyrophosphate + CDP-DG(10:0/10:0); enzyme: Phosphatidate cytidylyltransferase (CDS1), Phosphatidate cytidylyltransferase, mitochondrial (TAM41)
2. CDP-DG(10:0/10:0) + Glycerol 3-phosphate => PGP(10:0/10:0) + hydron + Cytidine monophosphate; enzyme: CDP-diacylglycerol--glycerol-3-phosphate 3-phosphatidyltransferase (PGS1)
3. PGP(10:0/10:0) + water => phosphate + PG(10:0/10:0); enzyme: Phosphatidylglycerophosphatase GEP4, mitochondrial (GEP4)
4. PG(10:0/10:0) + CDP-DG(16:1(9Z)/28:0) => Cytidine monophosphate + Hydrogen Ion + CL(10:0/10:0/16:1(9Z)/28:0); enzyme: Cardiolipin synthase (CRD1)
5. CL(10:0/10:0/16:1(9Z)/28:0) => 1-MLCL(0:0/10:0/10:0/16:1(9Z)); enzyme: Cld1p (N1P9W4)
6. 2-MLCL(10:0/10:0/16:1(9Z)/0:0) => CL(10:0/10:0/16:1(9Z)/28:0); enzyme: Taz1p (N1NWI7)

## Proteins
Probable 1-acyl-sn-glycerol-3-phosphate acyltransferase (SLC1, YDL052C, P33333); Glycerol-3-phosphate O-acyltransferase 1 (GPT1, YBL011W, P32784); Glycerol-3-phosphate O-acyltransferase 2 (GPT2, YKR067W, P36148); Lysophospholipid acyltransferase (ALE1, YOR175C, Q08548); CDP-diacylglycerol--glycerol-3-phosphate 3-phosphatidyltransferase (PGS1, YCL004W, P25578); Phosphatidate cytidylyltransferase (CDS1, YBR029C, P38221); Cardiolipin synthase (CRD1, YDL142C, Q07560); Lipase 5 (TGL5, YOR081C, Q12043); Lipase 4 (TGL4, YKR089C, P36165); Phosphatidylglycerophosphatase GEP4, mitochondrial (GEP4, YHR100C, P38812); Taz1p (N1NWI7); Cld1p (N1P9W4); Mitochondrial distribution and morphology protein 35 (MDM35, YKL053C-A, O60200); Mitochondrial distribution and morphology protein 10 (MDM10, YAL010C, P18409); Maintenance of mitochondrial morphology protein 1 (MMM1, YLL006W, P41800); Mitochondrial distribution and morphology protein 34 (MDM34, YGL219C, P53083); Phosphatidate cytidylyltransferase, mitochondrial (TAM41, YGR046W, P53230); Protein UPS1, mitochondrial (UPS1, YLR193C, Q05776); Lysophosphatidic acid:oleoyl-CoA acyltransferase 1 (LOA1, YPR139C, Q06508); Mitochondrial distribution and morphology protein 12 (MDM12, YOL009C, Q92328)

## Metabolites
Coenzyme A; Glycerol 3-phosphate; Pyrophosphate; LPA(16:0/0:0); Cytidine triphosphate; Palmityl-CoA; Dihydroxyacetone phosphate; Cytidine monophosphate; NADPH; NADP; hexadec-2-enoyl-CoA; palmitoyl-CoA; hydron; water; phosphate; PA(16:0/16:1(9Z)); CL(10:0/10:0/16:1(9Z)/28:0); 1-MLCL(0:0/10:0/10:0/16:1(9Z)); 2-MLCL(10:0/10:0/16:1(9Z)/0:0); CDP-DG(10:0/10:0); CDP-DG(16:1(9Z)/28:0); PA(10:0/10:0); Glycerone phosphate; PG(10:0/10:0); PGP(10:0/10:0)